Estrogen metabolism in Homo sapiens
Subsystem of blankName (saracardoso/Metabolic_Models), a genome-scale metabolic model of Homo sapiens. It holds 62 reactions and 71 genes.

1. MAR02029, EC 1.14.14.1
   2 H+ + O2 + testosterone -> 19-hydroxytestosterone + H2O  (cytosol)
   Genes: CYP3A43 or CYP2D6 or CYP3A5 or CYP2C18 or CYP2E1 or CYP2J2 or CYP19A1 or CYP1B1 or CYP2C9 or CYP2C8 or CYP1A1 or CYP1A2 or CYP4B1 or CYP2U1 or CYP3A4 or CYP3A7 or CYP2C19 or CYP2S1 or CYP4F11 or CYP4Z1 or CYP4F12 or CYP4X1 or CYP4F8 or CYP2B6 or CYP2F1 or CYP2A13 or CYP2A7 or CYP2A6 or CYP3A7-CYP3A51P Closed in the default model.

2. MAR02030, EC 1.14.14.1
   19-hydroxytestosterone + 2 H+ + O2 -> 19-oxo-testosterone + 2 H2O  (cytosol)
   Genes: CYP3A43 or CYP2D6 or CYP3A5 or CYP2C18 or CYP2E1 or CYP2J2 or CYP19A1 or CYP1B1 or CYP2C9 or CYP2C8 or CYP1A1 or CYP1A2 or CYP4B1 or CYP2U1 or CYP3A4 or CYP3A7 or CYP2C19 or CYP2S1 or CYP4F11 or CYP4Z1 or CYP4F12 or CYP4X1 or CYP4F8 or CYP2B6 or CYP2F1 or CYP2A13 or CYP2A7 or CYP2A6 or CYP3A7-CYP3A51P

3. MAR02031, EC 1.14.14.1
   19-oxo-testosterone + NADPH + O2 -> estradiol-17beta + formate + H2O + NADP+  (cytosol)
   Genes: CYP3A43 or CYP2D6 or CYP3A5 or CYP2C18 or CYP2E1 or CYP2J2 or CYP19A1 or CYP1B1 or CYP2C9 or CYP2C8 or CYP1A1 or CYP1A2 or CYP4B1 or CYP2U1 or CYP3A4 or CYP3A7 or CYP2C19 or CYP2S1 or CYP4F11 or CYP4Z1 or CYP4F12 or CYP4X1 or CYP4F8 or CYP2B6 or CYP2F1 or CYP2A13 or CYP2A7 or CYP2A6 or CYP3A7-CYP3A51P

4. MAR02042, EC 1.14.14.1
   estradiol-17beta + H+ + NADPH + O2 -> 2-hydroxyestradiol-17beta + H2O + NADP+  (cytosol)
   Genes: CYP3A43 or CYP2D6 or CYP3A5 or CYP2C18 or CYP2E1 or CYP2J2 or CYP19A1 or CYP1B1 or CYP2C9 or CYP2C8 or CYP1A1 or CYP1A2 or CYP4B1 or CYP2U1 or CYP3A4 or CYP3A7 or CYP2C19 or CYP2S1 or CYP4F11 or CYP4Z1 or CYP4F12 or CYP4X1 or CYP4F8 or CYP2B6 or CYP2F1 or CYP2A13 or CYP2A7 or CYP2A6
   Evidence: PMID 9380738

5. MAR02045, EC 2.1.1.6
   2-hydroxyestradiol-17beta + SAM <-> 2-methoxyestradiol-17beta + H+ + SAH  (cytosol)
   Genes: COMT or LRRC51 or TOMT
   Evidence: PMID 11559542

6. MAR02046, EC 1.14.13.67
   estradiol-17beta + H+ + NADPH + O2 -> 4-hydroxy-17beta-estradiol + H2O + NADP+  (cytosol)
   Genes: CYP3A4
   Evidence: PMID 1449532, 9380738, 9380738, 1449532, 1449532, 9380738, 9380738, 1449532 Closed in the default model.

7. MAR02048, EC 2.1.1.6
   4-hydroxy-17beta-estradiol + SAM -> 4-methoxy-17beta-estradiol + H+ + SAH  (cytosol)
   Genes: COMT or LRRC51 or TOMT
   Evidence: PMID 9380738, 11559542, 11559542, 11559542, 11559542, 9380738, 9380738, 9380738 Closed in the default model.

8. MAR02032, EC 1.14.14.1
   4-androstene-3,17-dione + 2 H+ + O2 -> 19-hydroxyandrostenedione + H2O  (cytosol)
   Genes: CYP3A43 or CYP2D6 or CYP3A5 or CYP2C18 or CYP2E1 or CYP2J2 or CYP19A1 or CYP1B1 or CYP2C9 or CYP2C8 or CYP1A1 or CYP1A2 or CYP4B1 or CYP2U1 or CYP3A4 or CYP3A7 or CYP2C19 or CYP2S1 or CYP4F11 or CYP4Z1 or CYP4F12 or CYP4X1 or CYP4F8 or CYP2B6 or CYP2F1 or CYP2A13 or CYP2A7 or CYP2A6 or CYP3A7-CYP3A51P Closed in the default model.

9. MAR02033, EC 1.14.14.1
   19-hydroxyandrostenedione + 2 H+ + O2 -> 19-oxoandrostenedione + 2 H2O  (cytosol)
   Genes: CYP3A43 or CYP2D6 or CYP3A5 or CYP2C18 or CYP2E1 or CYP2J2 or CYP19A1 or CYP1B1 or CYP2C9 or CYP2C8 or CYP1A1 or CYP1A2 or CYP4B1 or CYP2U1 or CYP3A4 or CYP3A7 or CYP2C19 or CYP2S1 or CYP4F11 or CYP4Z1 or CYP4F12 or CYP4X1 or CYP4F8 or CYP2B6 or CYP2F1 or CYP2A13 or CYP2A7 or CYP2A6 or CYP3A7-CYP3A51P Closed in the default model.

10. MAR02034, EC 1.14.14.1
   19-oxoandrostenedione + NADPH + O2 -> estrone + formate + H2O + NADP+  (cytosol)
   Genes: CYP3A43 or CYP2D6 or CYP3A5 or CYP2C18 or CYP2E1 or CYP2J2 or CYP19A1 or CYP1B1 or CYP2C9 or CYP2C8 or CYP1A1 or CYP1A2 or CYP4B1 or CYP2U1 or CYP3A4 or CYP3A7 or CYP2C19 or CYP2S1 or CYP4F11 or CYP4Z1 or CYP4F12 or CYP4X1 or CYP4F8 or CYP2B6 or CYP2F1 or CYP2A13 or CYP2A7 or CYP2A6 or CYP3A7-CYP3A51P Closed in the default model.

11. MAR02036, EC 1.1.1.62
   estrone + H+ + NADPH -> estradiol-17beta + NADP+  (cytosol)
   Genes: HSD17B6 or HSD17B2 or HSD17B1 or HSD17B7 or HSD17B12 or HSD17B11 or HSD17B8
   Evidence: PMID 19027824 Closed in the default model.

12. MAR02037, EC 2.8.2.4
   estrone + PAPS -> estrone 3-sulfate + H+ + PAP  (cytosol)
   Genes: SULT1E1 or SULT1A1 or SULT1A3

13. MAR02038, EC 3.1.6.1, 3.1.6.2
   estrone 3-sulfate + H2O -> estrone + H+ + sulfate  (cytosol)
   Genes: ARSD or STS or ARSL Closed in the default model.

14. MAR02049, EC 1.14.13.67
   estrone + H+ + NADPH + O2 -> 4-hydroxyestrone + H2O + NADP+  (cytosol)
   Genes: CYP3A4
   Evidence: PMID 9380738, 1449532, 9380738, 9380738, 9380738, 1449532, 1449532, 1449532 Closed in the default model.

15. MAR02052, EC 2.1.1.6
   4-hydroxyestrone + SAM -> 4-methoxyestrone + H+ + SAH  (cytosol)
   Genes: COMT or LRRC51 or TOMT
   Evidence: PMID 9380738, 11559542, 11559542, 11559542, 9380738, 11559542, 9380738, 9380738 Closed in the default model.

16. MAR02076, EC 1.11.1.7, 1.11.1.8, 1.11.2.2
   4-hydroxyestrone + H+ + H2O2 -> estrone-3,4-semiquinone + 2 H2O  (cytosol)
   Genes: MPO or TPO or PRDX6 or EPX or LPO Closed in the default model.

17. MAR02079
   estrone-3,4-semiquinone + O2 -> estrone-3,4-quinone + H+ + O2-  (cytosol)
   Evidence: PMID 9380738, 9380738, 9380738 Closed in the default model.

18. MAR02053, EC 1.14.14.1
   estrone + H+ + NADPH + O2 -> 16alpha-hydroxyestrone + H2O + NADP+  (cytosol)
   Genes: CYP3A43 or CYP2D6 or CYP3A5 or CYP2C18 or CYP2E1 or CYP2J2 or CYP19A1 or CYP1B1 or CYP2C9 or CYP2C8 or CYP1A1 or CYP1A2 or CYP4B1 or CYP2U1 or CYP3A4 or CYP3A7 or CYP2C19 or CYP2S1 or CYP4F11 or CYP4Z1 or CYP4F12 or CYP4X1 or CYP4F8 or CYP2B6 or CYP2F1 or CYP2A13 or CYP2A7 or CYP2A6
   Evidence: PMID 12038704, 10337002

19. MAR02055, EC 1.14.13.67
   estrone + H+ + NADPH + O2 -> 2-hydroxyestrone + H2O + NADP+  (cytosol)
   Genes: CYP3A4
   Evidence: PMID 9380738, 1449532, 9380738, 1449532, 9380738, 1449532, 9380738, 1449532

20. MAR02058, EC 2.1.1.6
   2-hydroxyestrone + SAM -> 2-methoxyestrone + H+ + SAH  (cytosol)
   Genes: COMT or LRRC51 or TOMT
   Evidence: PMID 11559542, 9380738, 11559542, 9380738, 9380738, 11559542, 11559542, 9380738 Closed in the default model.

21. MAR02061, EC 1.11.1.7, 1.11.1.8, 1.11.2.2
   2-hydroxyestrone + H+ + H2O2 -> estrone-2,3-semiquinone + 2 H2O  (cytosol)
   Genes: MPO or TPO or PRDX6 or EPX or LPO Closed in the default model.

22. MAR02064
   estrone-2,3-semiquinone + O2 -> estrone-2,3-quinone + H+ + O2-  (cytosol)
   Evidence: PMID 9380738, 9380738, 9380738 Closed in the default model.

23. MAR02043, EC 1.14.14.1
   estradiol-17beta + H+ + NADPH + O2 -> 2-hydroxyestradiol-17beta + H2O + NADP+  (endoplasmic reticulum)
   Genes: CYP3A43 or CYP2D6 or CYP3A5 or CYP2C18 or CYP2E1 or CYP2J2 or CYP19A1 or CYP1B1 or CYP2C9 or CYP2C8 or CYP1A1 or CYP1A2 or CYP4B1 or CYP2U1 or CYP3A4 or CYP3A7 or CYP2C19 or CYP2S1 or CYP4F11 or CYP4Z1 or CYP4F12 or CYP4X1 or CYP4F8 or CYP2B6 or CYP2F1 or CYP2A13 or CYP2A7 or CYP2A6
   Evidence: PMID 9380738 Closed in the default model.

24. MAR02044, EC 2.1.1.6
   2-hydroxy-3-methoxy-17beta-estradiol + H+ + SAH -> 2-hydroxyestradiol-17beta + SAM  (cytosol)
   Genes: COMT or LRRC51 or TOMT
   Evidence: PMID 9380738, 11559542, 9380738, 11559542, 11559542, 9380738, 9380738, 11559542 Closed in the default model.

25. MAR02047, EC 1.14.13.67
   estradiol-17beta + H+ + NADPH + O2 -> 4-hydroxy-17beta-estradiol + H2O + NADP+  (endoplasmic reticulum)
   Genes: CYP3A4
   Evidence: PMID 1449532, 9380738, 9380738, 1449532, 1449532, 9380738, 9380738, 1449532 Closed in the default model.

26. MAR02051, EC 1.14.13.67
   estrone + H+ + NADPH + O2 -> 4-hydroxyestrone + H2O + NADP+  (endoplasmic reticulum)
   Genes: CYP3A4
   Evidence: PMID 9380738, 1449532, 9380738, 9380738, 9380738, 1449532, 1449532, 1449532 Closed in the default model.

27. MAR02078, EC 1.11.1.7, 1.11.1.8, 1.11.2.2
   4-hydroxyestrone + H+ + H2O2 -> estrone-3,4-semiquinone + 2 H2O  (endoplasmic reticulum)
   Genes: MPO or TPO or PRDX6 or EPX or LPO Closed in the default model.

28. MAR02054, EC 1.14.14.1
   estrone + H+ + NADPH + O2 -> 16alpha-hydroxyestrone + H2O + NADP+  (endoplasmic reticulum)
   Genes: CYP3A43 or CYP2D6 or CYP3A5 or CYP2C18 or CYP2E1 or CYP2J2 or CYP19A1 or CYP1B1 or CYP2C9 or CYP2C8 or CYP1A1 or CYP1A2 or CYP4B1 or CYP2U1 or CYP3A4 or CYP3A7 or CYP2C19 or CYP2S1 or CYP4F11 or CYP4Z1 or CYP4F12 or CYP4X1 or CYP4F8 or CYP2B6 or CYP2F1 or CYP2A13 or CYP2A7 or CYP2A6
   Evidence: PMID 12038704, 10337002 Closed in the default model.

29. MAR02057, EC 1.14.13.67
   estrone + H+ + NADPH + O2 -> 2-hydroxyestrone + H2O + NADP+  (endoplasmic reticulum)
   Genes: CYP3A4
   Evidence: PMID 9380738, 1449532, 9380738, 1449532, 9380738, 1449532, 9380738, 1449532 Closed in the default model.

30. MAR02059, EC 2.1.1.6
   2-hydroxyestrone + SAM -> 2-methoxyestrone + H+ + SAH  (endoplasmic reticulum)
   Genes: COMT or LRRC51 or TOMT
   Evidence: PMID 11559542, 9380738, 11559542, 9380738, 9380738, 11559542, 11559542, 9380738 Closed in the default model.

31. MAR02063, EC 1.11.1.7, 1.11.1.8, 1.11.2.2
   2-hydroxyestrone + H+ + H2O2 -> estrone-2,3-semiquinone + 2 H2O  (endoplasmic reticulum)
   Genes: MPO or TPO or PRDX6 or EPX or LPO Closed in the default model.

32. MAR02060, EC 2.1.1.6
   2-hydroxy-3-methoxyestrone + H+ + SAH -> 2-hydroxyestrone + SAM  (cytosol)
   Genes: COMT or LRRC51 or TOMT
   Evidence: PMID 9380738, 9380738, 11559542, 11559542, 9380738, 9380738, 11559542, 11559542 Closed in the default model.

33. MAR02068, EC 2.5.1.18
   2-hydroxyestrone-1-S-glutathione -> estrone-2,3-quinone + GSH  (cytosol)
   Genes: MGST1 or GSTO2 or GSTP1 or MGST2 or GSTT2 or GSTZ1 or GSTT2B or GSTM1 or GSTM5 or GSTM3 or MGST3 or GSTO1 or HPGDS or GSTM4 or GSTA4 or GSTA3 or GSTA5 or GSTK1 or GSTM2 or GSTA1 or GSTA2
   Evidence: PMID 9380738, 12119004, 12119004, 12119004, 12119004, 9380738, 9380738, 9380738 Closed in the default model.

34. MAR02095, EC 2.5.1.18
   17beta-estradiol-3,4-quinone + GSH -> 4-hydroxy-17beta-estradiol-2-S-glutathione  (cytosol)
   Genes: MGST1 or GSTO2 or GSTP1 or MGST2 or GSTT2 or GSTZ1 or GSTT2B or GSTM1 or GSTM5 or GSTM3 or MGST3 or GSTO1 or HPGDS or GSTM4 or GSTA4 or GSTA3 or GSTA5 or GSTK1 or GSTM2 or GSTA1 or GSTA2
   Evidence: PMID 12119004, 9380738, 9380738, 12119004, 9380738, 12119004, 9380738, 12119004 Closed in the default model.

35. MAR02106, EC 2.5.1.18
   17beta-estradiol-2,3-quinone + GSH -> 2-hydroxy-17beta-estradiol-4-S-glutathione  (cytosol)
   Genes: MGST1 or GSTO2 or GSTP1 or MGST2 or GSTT2 or GSTZ1 or GSTT2B or GSTM1 or GSTM5 or GSTM3 or MGST3 or GSTO1 or HPGDS or GSTM4 or GSTA4 or GSTA3 or GSTA5 or GSTK1 or GSTM2 or GSTA1 or GSTA2
   Evidence: PMID 9705753 Closed in the default model.

36. MAR02110, EC 2.5.1.18
   17beta-estradiol-2,3-quinone + GSH -> 2-hydroxy-17beta-estradiol-1-S-glutathione  (cytosol)
   Genes: MGST1 or GSTO2 or GSTP1 or MGST2 or GSTT2 or GSTZ1 or GSTT2B or GSTM1 or GSTM5 or GSTM3 or MGST3 or GSTO1 or HPGDS or GSTM4 or GSTA4 or GSTA3 or GSTA5 or GSTK1 or GSTM2 or GSTA1 or GSTA2
   Evidence: PMID 9380738 Closed in the default model.

37. MAR02069, EC 2.5.1.18
   2-hydroxyestrone-1-S-glutathione -> estrone-2,3-quinone + GSH  (mitochondria)
   Genes: MGST1 or GSTO2 or GSTP1 or MGST2 or GSTT2 or GSTZ1 or GSTT2B or GSTM1 or GSTM5 or GSTM3 or MGST3 or GSTO1 or HPGDS or GSTM4 or GSTA4 or GSTA3 or GSTA5 or GSTK1 or GSTM2 or GSTA1 or GSTA2
   Evidence: PMID 9380738, 12119004, 12119004, 12119004, 12119004, 9380738, 9380738, 9380738 Closed in the default model.

38. MAR02096, EC 2.5.1.18
   17beta-estradiol-3,4-quinone + GSH -> 4-hydroxy-17beta-estradiol-2-S-glutathione  (mitochondria)
   Genes: MGST1 or GSTO2 or GSTP1 or MGST2 or GSTT2 or GSTZ1 or GSTT2B or GSTM1 or GSTM5 or GSTM3 or MGST3 or GSTO1 or HPGDS or GSTM4 or GSTA4 or GSTA3 or GSTA5 or GSTK1 or GSTM2 or GSTA1 or GSTA2
   Evidence: PMID 12119004, 9380738, 9380738, 12119004, 9380738, 12119004, 9380738, 12119004 Closed in the default model.

39. MAR02107, EC 2.5.1.18
   17beta-estradiol-2,3-quinone + GSH -> 2-hydroxy-17beta-estradiol-4-S-glutathione  (mitochondria)
   Genes: MGST1 or GSTO2 or GSTP1 or MGST2 or GSTT2 or GSTZ1 or GSTT2B or GSTM1 or GSTM5 or GSTM3 or MGST3 or GSTO1 or HPGDS or GSTM4 or GSTA4 or GSTA3 or GSTA5 or GSTK1 or GSTM2 or GSTA1 or GSTA2
   Evidence: PMID 9705753 Closed in the default model.

40. MAR02111, EC 2.5.1.18
   17beta-estradiol-2,3-quinone + GSH -> 2-hydroxy-17beta-estradiol-1-S-glutathione  (mitochondria)
   Genes: MGST1 or GSTO2 or GSTP1 or MGST2 or GSTT2 or GSTZ1 or GSTT2B or GSTM1 or GSTM5 or GSTM3 or MGST3 or GSTO1 or HPGDS or GSTM4 or GSTA4 or GSTA3 or GSTA5 or GSTK1 or GSTM2 or GSTA1 or GSTA2
   Evidence: PMID 9380738 Closed in the default model.

41. MAR02070, EC 2.5.1.18
   2-hydroxyestrone-1-S-glutathione -> estrone-2,3-quinone + GSH  (endoplasmic reticulum)
   Genes: MGST1 or GSTO2 or GSTP1 or MGST2 or GSTT2 or GSTZ1 or GSTT2B or GSTM1 or GSTM5 or GSTM3 or MGST3 or GSTO1 or HPGDS or GSTM4 or GSTA4 or GSTA3 or GSTA5 or GSTK1 or GSTM2 or GSTA1 or GSTA2
   Evidence: PMID 9380738, 12119004, 12119004, 12119004, 12119004, 9380738, 9380738, 9380738 Closed in the default model.

42. MAR02097, EC 2.5.1.18
   17beta-estradiol-3,4-quinone + GSH -> 4-hydroxy-17beta-estradiol-2-S-glutathione  (endoplasmic reticulum)
   Genes: MGST1 or GSTO2 or GSTP1 or MGST2 or GSTT2 or GSTZ1 or GSTT2B or GSTM1 or GSTM5 or GSTM3 or MGST3 or GSTO1 or HPGDS or GSTM4 or GSTA4 or GSTA3 or GSTA5 or GSTK1 or GSTM2 or GSTA1 or GSTA2
   Evidence: PMID 12119004, 9380738, 9380738, 12119004, 9380738, 12119004, 9380738, 12119004 Closed in the default model.

43. MAR02108, EC 2.5.1.18
   17beta-estradiol-2,3-quinone + GSH -> 2-hydroxy-17beta-estradiol-4-S-glutathione  (endoplasmic reticulum)
   Genes: MGST1 or GSTO2 or GSTP1 or MGST2 or GSTT2 or GSTZ1 or GSTT2B or GSTM1 or GSTM5 or GSTM3 or MGST3 or GSTO1 or HPGDS or GSTM4 or GSTA4 or GSTA3 or GSTA5 or GSTK1 or GSTM2 or GSTA1 or GSTA2
   Evidence: PMID 9705753 Closed in the default model.

44. MAR02112, EC 2.5.1.18
   17beta-estradiol-2,3-quinone + GSH -> 2-hydroxy-17beta-estradiol-1-S-glutathione  (endoplasmic reticulum)
   Genes: MGST1 or GSTO2 or GSTP1 or MGST2 or GSTT2 or GSTZ1 or GSTT2B or GSTM1 or GSTM5 or GSTM3 or MGST3 or GSTO1 or HPGDS or GSTM4 or GSTA4 or GSTA3 or GSTA5 or GSTK1 or GSTM2 or GSTA1 or GSTA2
   Evidence: PMID 9380738 Closed in the default model.

45. MAR02071, EC 2.5.1.18
   2-hydroxyestrone-1-S-glutathione -> estrone-2,3-quinone + GSH  (peroxisome)
   Genes: MGST1 or GSTO2 or GSTP1 or MGST2 or GSTT2 or GSTZ1 or GSTT2B or GSTM1 or GSTM5 or GSTM3 or MGST3 or GSTO1 or HPGDS or GSTM4 or GSTA4 or GSTA3 or GSTA5 or GSTK1 or GSTM2 or GSTA1 or GSTA2
   Evidence: PMID 9380738, 12119004, 12119004, 12119004, 12119004, 9380738, 9380738, 9380738 Closed in the default model.

46. MAR02098, EC 2.5.1.18
   17beta-estradiol-3,4-quinone + GSH -> 4-hydroxy-17beta-estradiol-2-S-glutathione  (peroxisome)
   Genes: MGST1 or GSTO2 or GSTP1 or MGST2 or GSTT2 or GSTZ1 or GSTT2B or GSTM1 or GSTM5 or GSTM3 or MGST3 or GSTO1 or HPGDS or GSTM4 or GSTA4 or GSTA3 or GSTA5 or GSTK1 or GSTM2 or GSTA1 or GSTA2
   Evidence: PMID 12119004, 9380738, 9380738, 12119004, 9380738, 12119004, 9380738, 12119004 Closed in the default model.

47. MAR02109, EC 2.5.1.18
   17beta-estradiol-2,3-quinone + GSH -> 2-hydroxy-17beta-estradiol-4-S-glutathione  (peroxisome)
   Genes: MGST1 or GSTO2 or GSTP1 or MGST2 or GSTT2 or GSTZ1 or GSTT2B or GSTM1 or GSTM5 or GSTM3 or MGST3 or GSTO1 or HPGDS or GSTM4 or GSTA4 or GSTA3 or GSTA5 or GSTK1 or GSTM2 or GSTA1 or GSTA2
   Evidence: PMID 9705753 Closed in the default model.

48. MAR02113, EC 2.5.1.18
   17beta-estradiol-2,3-quinone + GSH -> 2-hydroxy-17beta-estradiol-1-S-glutathione  (peroxisome)
   Genes: MGST1 or GSTO2 or GSTP1 or MGST2 or GSTT2 or GSTZ1 or GSTT2B or GSTM1 or GSTM5 or GSTM3 or MGST3 or GSTO1 or HPGDS or GSTM4 or GSTA4 or GSTA3 or GSTA5 or GSTK1 or GSTM2 or GSTA1 or GSTA2
   Evidence: PMID 9380738 Closed in the default model.

49. MAR02072, EC 2.5.1.18
   2-hydroxyestrone-4-S-glutathione -> estrone-2,3-quinone + GSH  (cytosol)
   Genes: MGST1 or GSTO2 or GSTP1 or MGST2 or GSTT2 or GSTZ1 or GSTT2B or GSTM1 or GSTM5 or GSTM3 or MGST3 or GSTO1 or HPGDS or GSTM4 or GSTA4 or GSTA3 or GSTA5 or GSTK1 or GSTM2 or GSTA1 or GSTA2
   Evidence: PMID 9380738 Closed in the default model.

50. MAR02073, EC 2.5.1.18
   2-hydroxyestrone-4-S-glutathione -> estrone-2,3-quinone + GSH  (mitochondria)
   Genes: MGST1 or GSTO2 or GSTP1 or MGST2 or GSTT2 or GSTZ1 or GSTT2B or GSTM1 or GSTM5 or GSTM3 or MGST3 or GSTO1 or HPGDS or GSTM4 or GSTA4 or GSTA3 or GSTA5 or GSTK1 or GSTM2 or GSTA1 or GSTA2
   Evidence: PMID 9380738 Closed in the default model.

51. MAR02074, EC 2.5.1.18
   2-hydroxyestrone-4-S-glutathione -> estrone-2,3-quinone + GSH  (endoplasmic reticulum)
   Genes: MGST1 or GSTO2 or GSTP1 or MGST2 or GSTT2 or GSTZ1 or GSTT2B or GSTM1 or GSTM5 or GSTM3 or MGST3 or GSTO1 or HPGDS or GSTM4 or GSTA4 or GSTA3 or GSTA5 or GSTK1 or GSTM2 or GSTA1 or GSTA2
   Evidence: PMID 9380738 Closed in the default model.

52. MAR02075, EC 2.5.1.18
   2-hydroxyestrone-4-S-glutathione -> estrone-2,3-quinone + GSH  (peroxisome)
   Genes: MGST1 or GSTO2 or GSTP1 or MGST2 or GSTT2 or GSTZ1 or GSTT2B or GSTM1 or GSTM5 or GSTM3 or MGST3 or GSTO1 or HPGDS or GSTM4 or GSTA4 or GSTA3 or GSTA5 or GSTK1 or GSTM2 or GSTA1 or GSTA2
   Evidence: PMID 9380738 Closed in the default model.

53. MAR02083, EC 2.5.1.18
   4-hydroxyestrone-2-S-glutathione -> estrone-3,4-quinone + GSH  (cytosol)
   Genes: MGST1 or GSTO2 or GSTP1 or MGST2 or GSTT2 or GSTZ1 or GSTT2B or GSTM1 or GSTM5 or GSTM3 or MGST3 or GSTO1 or HPGDS or GSTM4 or GSTA4 or GSTA3 or GSTA5 or GSTK1 or GSTM2 or GSTA1 or GSTA2
   Evidence: PMID 9380738, 12119004, 12119004, 12119004, 9380738, 12119004, 9380738, 9380738 Closed in the default model.

54. MAR02084, EC 2.5.1.18
   4-hydroxyestrone-2-S-glutathione -> estrone-3,4-quinone + GSH  (mitochondria)
   Genes: MGST1 or GSTO2 or GSTP1 or MGST2 or GSTT2 or GSTZ1 or GSTT2B or GSTM1 or GSTM5 or GSTM3 or MGST3 or GSTO1 or HPGDS or GSTM4 or GSTA4 or GSTA3 or GSTA5 or GSTK1 or GSTM2 or GSTA1 or GSTA2
   Evidence: PMID 9380738, 12119004, 12119004, 12119004, 9380738, 12119004, 9380738, 9380738 Closed in the default model.

55. MAR02085, EC 2.5.1.18
   4-hydroxyestrone-2-S-glutathione -> estrone-3,4-quinone + GSH  (endoplasmic reticulum)
   Genes: MGST1 or GSTO2 or GSTP1 or MGST2 or GSTT2 or GSTZ1 or GSTT2B or GSTM1 or GSTM5 or GSTM3 or MGST3 or GSTO1 or HPGDS or GSTM4 or GSTA4 or GSTA3 or GSTA5 or GSTK1 or GSTM2 or GSTA1 or GSTA2
   Evidence: PMID 9380738, 12119004, 12119004, 12119004, 9380738, 12119004, 9380738, 9380738 Closed in the default model.

56. MAR02086, EC 2.5.1.18
   4-hydroxyestrone-2-S-glutathione -> estrone-3,4-quinone + GSH  (peroxisome)
   Genes: MGST1 or GSTO2 or GSTP1 or MGST2 or GSTT2 or GSTZ1 or GSTT2B or GSTM1 or GSTM5 or GSTM3 or MGST3 or GSTO1 or HPGDS or GSTM4 or GSTA4 or GSTA3 or GSTA5 or GSTK1 or GSTM2 or GSTA1 or GSTA2
   Evidence: PMID 9380738, 12119004, 12119004, 12119004, 9380738, 12119004, 9380738, 9380738 Closed in the default model.

57. MAR02088, EC 1.11.1.7, 1.11.1.8, 1.11.2.2
   17beta-estradiol-3,4-semiquinone + 2 H2O -> 4-hydroxy-17beta-estradiol + H2O2  (cytosol)
   Genes: MPO or TPO or PRDX6 or EPX or LPO Closed in the default model.

58. MAR02089, EC 1.11.1.7, 1.11.1.8, 1.11.2.2
   17beta-estradiol-3,4-semiquinone + 2 H2O -> 4-hydroxy-17beta-estradiol + H2O2  (lysosome)
   Genes: MPO or TPO or PRDX6 or EPX or LPO Closed in the default model.

59. MAR02091
   17beta-estradiol-3,4-semiquinone + O2 -> 17beta-estradiol-3,4-quinone + O2-  (cytosol)
   Evidence: PMID 9380738, 9380738, 9380738 Closed in the default model.

60. MAR02099, EC 1.11.1.7, 1.11.1.8, 1.11.2.2
   17beta-estradiol-2,3-semiquinone + 2 H2O -> 2-hydroxyestradiol-17beta + H+ + H2O2  (cytosol)
   Genes: MPO or TPO or PRDX6 or EPX or LPO Closed in the default model.

61. MAR02100, EC 1.11.1.7, 1.11.1.8, 1.11.2.2
   17beta-estradiol-2,3-semiquinone + 2 H2O -> 2-hydroxyestradiol-17beta + H+ + H2O2  (lysosome)
   Genes: MPO or TPO or PRDX6 or EPX or LPO Closed in the default model.

62. MAR02102
   17beta-estradiol-2,3-semiquinone + O2 -> 17beta-estradiol-2,3-quinone + H+ + O2-  (cytosol)
   Evidence: PMID 9380738, 9380738, 9380738 Closed in the default model.

Genes: CYP3A43, CYP2D6, CYP3A5, CYP2C18, CYP2E1, CYP2J2, CYP19A1, CYP1B1, CYP2C9, CYP2C8, CYP1A1, CYP1A2, CYP4B1, CYP2U1, CYP3A4, CYP3A7, CYP2C19, CYP2S1, CYP4F11, CYP4Z1, CYP4F12, CYP4X1, CYP4F8, CYP2B6, CYP2F1, CYP2A13, CYP2A7, CYP2A6, CYP3A7-CYP3A51P, HSD17B6, HSD17B2, HSD17B1, HSD17B7, HSD17B12, HSD17B11, HSD17B8, SULT1E1, SULT1A1, SULT1A3, ARSD, STS, ARSL, COMT, LRRC51, TOMT, MPO, TPO, PRDX6, EPX, LPO, MGST1, GSTO2, GSTP1, MGST2, GSTT2, GSTZ1, GSTT2B, GSTM1, GSTM5, GSTM3, MGST3, GSTO1, HPGDS, GSTM4, GSTA4, GSTA3, GSTA5, GSTK1, GSTM2, GSTA1, GSTA2